One subsystem of GCF_001718695.1 (allons42/eBiota), a genome-scale metabolic model of an organism or community that the file does not name: 7 reactions and 7 genes.
The model file names no subsystems; reactions are grouped by the subsystem or pathway that their identifiers have in BiGG, VMH, KEGG or MetaCyc, so a group may be only a fragment of its pathway.

reaction | equation | compartment | EC | gene rule | PMID
Acetyl CoA C acyltransferase  decanoyl CoA | Acetyl-CoA + Decanoyl CoA <=> 3-Oxododecanoyl-CoA + CoA | cytosol | 2.3.1.16 | WP_060236843.1 | -
Acetyl CoA C acyltransferase  dodecanoyl CoA | Acetyl-CoA + Dodecanoyl CoA n C120CoA <=> 3-Oxotetradecanoyl-CoA + CoA | cytosol | - | WP_060236843.1 | -
Acyl CoA dehydrogenase  2 methylbutnoyl CoA | O2 + 2 2-Methylbutanoyl-CoA => 2 H2O + 2 Trans-2-Methylbut-2-enoyl-CoA | cytosol | 1.3.99.2 | WP_069239260.1 or WP_069240618.1 | -
Acyl CoA dehydrogenase  decanoyl CoA | NAD+ + Decanoyl CoA <=> Trans-Dec-2-enoyl-CoA + H+ + NADH | cytosol | 1.1.1, 1.3.99.3 | WP_011879904.1 | -
Acyl CoA dehydrogenase  dodecanoyl CoA | NAD+ + Dodecanoyl CoA n C120CoA <=> H+ + NADH + Trans Dodec 2 enoyl CoA | cytosol | - | WP_011879904.1 | -
3 hydroxyacyl CoA dehydrogenase | NAD+ + 3-Hydroxy-2-methylpropanoate => H+ + NADH + S Methylmalonate semialdehyde | cytosol | - | WP_060236846.1 | -
B-ketoacyl synthetase (n-C14:0) | Acetyl-CoA + 17 H+ + 6 Malonyl-CoA + 12 NADPH => 6 CO2 + 7 CoA + 5 H2O + 12 NADP+ + Tetradecanoate (n-C14:0) | cytosol | 2.3.1.41 | WP_011881340.1 and WP_059612187.1 | -

Subsystem: Lipids